PP2016-00593DR3_Data3Model_Photoautotrophy (Apolinario8/UC_projeto): Reactions with no subsystem (part 6 of 6)
Organism: an organism or community that the file does not name
573 reactions and 361 genes.

557. nicotinate D-ribonucleotide phosphohydrolase (NRPH)
   H2O + Nicotinate D-ribonucleotide ⇌ Nicotinate D-ribonucleoside + Phosphate  (cytoplasm)
   Genes: (augustus_masked_Scaffold_602-abinit-gene-0.2) or (genemark_Scaffold_1268-abinit-gene-0.5) or (maker_Scaffold_53-augustus-gene-0.100)

558. nicotinate D-ribonucleotide synthase (ATP) (NRS)
   ATP + Nicotinate D-ribonucleoside → ADP + H+ + Nicotinate D-ribonucleotide  (cytoplasm)
   Genes: maker_Scaffold_2565-augustus-gene-0.12

559. nicotinate-nucleotide---dimethylbenzimidazole phosphoribosyltransferase (NNPRT)
   5,6-Dimethylbenzimidazole + Nicotinate D-ribonucleotide → N1-(5-Phospho-alpha-D-ribosyl)-5,6-dimethylbenzimidazole + H+ + Nicotinate  (cytoplasm)

560. alpha-ribazole synthase (ARZS)
   N1-(5-Phospho-alpha-D-ribosyl)-5,6-dimethylbenzimidazole + H2O → Phosphate + N1-(alpha-D-ribosyl)-5,6-dimethylbenzimidazole  (cytoplasm)

561. ATP:adenylylsulfate 3'-phosphotransferase (AASP)
   Adenosine 5'-phosphosulfate + ATP → ADP + H+ + 3'-Phosphoadenylyl sulfate  (cytoplasm)
   Genes: augustus_masked_Scaffold_2722-abinit-gene-0.0

562. sulfate adenylyltransferase (SUAT)
   ATP + H+ + Sulfate → Adenosine 5'-phosphosulfate + Diphosphate  (cytoplasm)
   Genes: (genemark_Scaffold_963-abinit-gene-0.1) or (maker_Scaffold_465-augustus-gene-0.66)

563. APS:ATP adenylyltransferase (apatt)
   Adenosine 5'-phosphosulfate + ATP → Sulfate + ap4a  (cytoplasm)

564. diacylglycerol kinase (n-C16:0) (dagk160Cv)
   ATP + 1,2-Diacyl-sn-glycerol (dihexadecanoyl, n-C16:0) → ADP + H+ + 1,2-dihexadecanoyl-sn-glycerol 3-phosphate  (cytoplasm)
   Genes: (maker_Scaffold_1614-snap-gene-0.26) or (maker_Scaffold_1527-augustus-gene-0.24)

565. phosphatidate phosphatase (n-C16:0) (papa160Cv)
   H2O + 1,2-dihexadecanoyl-sn-glycerol 3-phosphate → Phosphate + 1,2-Diacyl-sn-glycerol (dihexadecanoyl, n-C16:0)  (cytoplasm)
   Genes: (maker_Scaffold_1521-augustus-gene-0.24) or (maker_Scaffold_1571-augustus-gene-0.57)

566. diacylglycerol kinase (18:1(11z)/16:0) (dagk18111z160Cv)
   ATP + 1,2-Diacyl-sn-glycerol (1-(11Z)-octadecenoyl,2-hexadecanoyl, 18:1(11Z)/16:0) → ADP + H+ + 1-(11Z)-octadecenoyl,2-hexadecanoyl-sn-glycerol 3-phosphate  (cytoplasm)
   Genes: (maker_Scaffold_1614-snap-gene-0.26) or (maker_Scaffold_1527-augustus-gene-0.24)

567. phosphatidate phosphatase (18:1(11z)/16:0) (papa18111z160Cv)
   H2O + 1-(11Z)-octadecenoyl,2-hexadecanoyl-sn-glycerol 3-phosphate → Phosphate + 1,2-Diacyl-sn-glycerol (1-(11Z)-octadecenoyl,2-hexadecanoyl, 18:1(11Z)/16:0)  (cytoplasm)
   Genes: (maker_Scaffold_1521-augustus-gene-0.24) or (maker_Scaffold_1571-augustus-gene-0.57)

568. diacylglycerol kinase (18:1(9z)/16:0) (dagk1819z160Cv)
   ATP + 1,2-Diacyl-sn-glycerol (1-(9Z)-octadecenoyl,2-hexadecanoyl, 18:1(9Z)/16:0) → ADP + H+ + 1-(9Z)-octadecenoyl,2-hexadecanoyl-sn-glycerol 3-phosphate  (cytoplasm)
   Genes: (maker_Scaffold_1614-snap-gene-0.26) or (maker_Scaffold_1527-augustus-gene-0.24)

569. phosphatidate phosphatase (18:1(9z)/16:0) (papa1819z160Cv)
   H2O + 1-(9Z)-octadecenoyl,2-hexadecanoyl-sn-glycerol 3-phosphate → Phosphate + 1,2-Diacyl-sn-glycerol (1-(9Z)-octadecenoyl,2-hexadecanoyl, 18:1(9Z)/16:0)  (cytoplasm)
   Genes: (maker_Scaffold_1521-augustus-gene-0.24) or (maker_Scaffold_1571-augustus-gene-0.57)

570. diacylglycerol kinase (18:1(9z)/16:1(9z)) (dagk1819z1619zCv)
   ATP + 1,2-Diacyl-sn-glycerol (1-(9Z)-octadecenoyl,2-(9Z)-hexadecenoyl, 18:1(9Z)/16:1(9Z)) → ADP + H+ + 1-(9Z)-octadecenoyl,2-(9Z)-hexadecenoyl-sn-glycerol 3-phosphate  (cytoplasm)
   Genes: (maker_Scaffold_1614-snap-gene-0.26) or (maker_Scaffold_1527-augustus-gene-0.24)

571. phosphatidate phosphatase (18:1(9z)/16:1(9z)) (papa1819z1619zCv)
   H2O + 1-(9Z)-octadecenoyl,2-(9Z)-hexadecenoyl-sn-glycerol 3-phosphate → Phosphate + 1,2-Diacyl-sn-glycerol (1-(9Z)-octadecenoyl,2-(9Z)-hexadecenoyl, 18:1(9Z)/16:1(9Z))  (cytoplasm)
   Genes: (maker_Scaffold_1521-augustus-gene-0.24) or (maker_Scaffold_1571-augustus-gene-0.57)

572. diacylglycerol kinase (18:1(11z)/18:1(11z)), chloroplast (dagk181hCv)
   ATP + 12dgr18111z18111z → ADP + H+ + pa18111z18111z  (chloroplast)
   Genes: (maker_Scaffold_1614-snap-gene-0.26) or (maker_Scaffold_1527-augustus-gene-0.24)

573. phosphatidate phosphatase (18:1(11z)/18:1(11z)), chloroplast (papa181hCv)
   H2O + pa18111z18111z → Phosphate + 12dgr18111z18111z  (chloroplast)
   Genes: (maker_Scaffold_1521-augustus-gene-0.24) or (maker_Scaffold_1571-augustus-gene-0.57)